Pathway: Degradation of aromatic compounds - Elaeis guineensis (African oil palm)
KEGG pathway egu01220
Organism: Elaeis guineensis (African oil palm) (Eukaryotes > Plants > Monocots > Palm family)
Genes are placed on KEGG's reference pathway by orthology. The organism may not use every step.
Class: Pathway map

Microorganisms are known to be capable of degrading diverse chemical substances including man-made chemicals in the environment that are mostly aromatic compounds. This diagram illustrates combination patterns of reaction modules for biodegradation of aromatic compounds, consisting of three main types of ring dihydroxylation modules, followed by meta- or ortho-cleavage modules, together with an optional preprocessing module for converting methyl group to carboxyl group on the aromatic ring.

## Reactions
trans-Cinnamate => 4-Coumarate. trans-Cinnamate + [Reduced NADPH---hemoprotein reductase] + Oxygen <=> 4-Coumarate + [Oxidized NADPH---hemoprotein reductase] + H2O (R02253, EC 1.14.14.91). Catalysed by trans-cinnamate 4-monooxygenase: 105044830, 105045995, 105049276, 105050451, 105052309, 105057212.
6-Hydroxyhexanoic acid => Adipate semialdehyde. 6-Hydroxyhexanoic acid + NADP+ <=> Adipate semialdehyde + NADPH + H+ (R05231, EC 1.1.1.2). Catalysed by alcohol dehydrogenase (NADP+): 105034918, 105036547, 105045912, 105045914, 105046353, 105056886, 105057038.
1-Hydroxymethylnaphthalene => 1-Naphthaldehyde. 1-Hydroxymethylnaphthalene + NAD+ <=> 1-Naphthaldehyde + NADH + H+ (R06917, EC 1.1.1.1). Catalysed by S-(hydroxymethyl)glutathione dehydrogenase / alcohol dehydrogenase: 105041436, 105041437, 105055771, 105059176.
(2-Naphthyl)methanol => 2-Naphthaldehyde. (2-Naphthyl)methanol + NAD+ <=> 2-Naphthaldehyde + NADH + H+ (R06927, EC 1.1.1.1). Catalysed by S-(hydroxymethyl)glutathione dehydrogenase / alcohol dehydrogenase: 105041436, 105041437, 105055771, 105059176.
Cinnamoyl-CoA => p-Coumaroyl-CoA. Cinnamoyl-CoA + [Reduced NADPH---hemoprotein reductase] + Oxygen <=> p-Coumaroyl-CoA + [Oxidized NADPH---hemoprotein reductase] + H2O (R08815, EC 1.14.14.91). Catalysed by trans-cinnamate 4-monooxygenase: 105044830, 105045995, 105049276, 105050451, 105052309, 105057212.
